AGORA2 Fusobacterium nucleatum subsp nucleatum ATCC 23726: Butanoate metabolism
Organism: Fusobacterium nucleatum subsp nucleatum ATCC 23726
18 reactions and 8 genes.

- 2-Oxoglutarate + H+ + NADH <-> 2-hydroxyglutarate + NAD+ in the cytosol. 2-hydroxyglutarate dehydrogenase (EC 1.1.99.2), no gene assigned.
- 2-hydroxyglutarate + Acetyl-CoA + H+ <-> 2-hydroxyglutaryl-CoA + Acetate in the cytosol. (E)-Glutaconate CoA-transferase (2-hydroxyglutarate) (EC 2.8.3.12), no gene assigned.
- 2-hydroxyglutaryl-CoA -> Glutaconoyl-CoA + H2O in the cytosol. 2-hydroxyglutaryl-CoA dehydratase, no gene assigned.
- Glutaconoyl-CoA [cytosol] + Sodium [cytosol] -> crotonoyl-CoA(4-) [cytosol] + CO2 [cytosol] + Sodium [periplasm]. Glutaconyl-CoA decarboxylase, periplasmatic, no gene assigned.
- crotonoyl-CoA(4-) + H+ + NADH -> Butanoyl-CoA + NAD+ in the cytosol. acyl-CoA dehydrogenase (butanoyl-CoA), no gene assigned.
- Acetoacetate + Butanoyl-CoA <-> Acetoacetyl-CoA + Butyrate in the cytosol. butyrate---acetoacetate CoA-transferase (EC 2.8.3.9), encoded by C4N14_RS03785 or C4N14_RS03790.
- Acetoacetyl-CoA + Acetate <-> Acetoacetate + Acetyl-CoA in the cytosol. Acetyl-CoA:acetoacetyl-CoA transferase, reversible (EC 2.8.3.8), encoded by C4N14_RS04735 and unknown gene.
- 3-keto-5-aminohexanoate + Acetyl-CoA -> L-3-Aminobutyryl-CoA + Acetoacetate in the cytosol. 3-keto-5-aminohexanoate cleavage enzyme, no gene assigned.
- 4-Hydroxybutanoate + Acetyl-CoA <-> 4-Hydroxybutyryl-CoA + Acetate in the cytosol. acetyl-CoA: 4-hydroxybutanoate CoA transferase (EC 2.8.3.-), encoded by C4N14_RS09150.
- Acetate + Butanoyl-CoA -> Acetyl-CoA + Butyrate in the cytosol. Butyryl-CoA:acetate CoA-transferase (EC 2.8.3.8), no gene assigned.
- Acetyl-CoA + Glutarate <-> Acetate + glutaryl-CoA(5-) in the cytosol. (E)-Glutaconate CoA-transferase (glutarate) (EC 2.8.3.12), no gene assigned.
- FAD + glutaryl-CoA(5-) + H+ -> FADH2 + Glutaconoyl-CoA in the cytosol. Glutaryl-CoA dehydrogenase (EC 1.3.99.32), no gene assigned.
- FAD + glutaryl-CoA(5-) + H+ -> crotonoyl-CoA(4-) + CO2 + FADH2 in the cytosol. glutaryl-CoA dehydrogenase (EC 1.3.8.6), no gene assigned.
- crotonoyl-CoA(4-) + Oxidized ferredoxin + 2 H+ + 2 NADH <-> Butanoyl-CoA + Reduced ferredoxin + 2 NAD+ in the cytosol. Conversion of crotonoyl-CoA to butyryl-CoA by Bcd-Etf complex, no gene assigned.
- Butanal + CoA + NAD+ <-> Butanoyl-CoA + H+ + NADH in the cytosol. Butanal:NAD+ oxidoreductase (EC 1.2.1.10, 1.2.1.57, 1.2.1.87), no gene assigned.
- Reduced ferredoxin [cytosol] + NAD+ [cytosol] <-> Oxidized ferredoxin [cytosol] + H+ [periplasm] + NADH [cytosol]. Ferredoxin:NAD oxidoreductase, generating a proton motive force, periplasmatic, no gene assigned.
- Acetoacetyl-CoA + H+ + NADPH -> (S)-3-hydroxybutanoyl-CoA(4-) + NADP+ in the cytosol. acetoacetyl-CoA reductase reversible, encoded by (C4N14_RS07085 or WP_005901831.1) or (C4N14_RS07085 or WP_005901831.1).
- Hydroxymethylglutaryl-CoA -> Acetoacetate + Acetyl-CoA in the cytosol. Hydroxymethylglutaryl-CoA lyase (EC 4.1.3.4), encoded by WP_005902795.1 or C4N14_RS04005.